output_orthofinder_from_ec042 (PaulineGHG/aucomana): 5-methoxybenzimidazolyl adenosylcobamide biosynthesis from adenosylcobinamide-GDP
Organism: an organism or community that the file does not name
3 reactions and 3 genes.

1. Nicotinate-nucleotide--dimethylbenzimidazole phosphoribosyltransferase (RXN-19300)
   β-nicotinate D-ribonucleotide + 5-methoxybenzimidazole → 5-methoxybenzimidazole ribotide phosphate + nicotinate + H+  (cytosol)
   Genes: SF2059

2. cobalamin synthase (RXN-19304)
   adenosylcobinamide-GDP + 5-methoxybenzimidazole ribotide phosphate → Coα-[α-(5-methoxybenzimidazolyl)]-Coβ-adenosylcobamide 5'-phosphate + GMP + H+  (cytosol)
   Genes: SF2060

3. alpha-ribazole phosphatase (RXN-19323)
   Coα-[α-(5-methoxybenzimidazolyl)]-Coβ-adenosylcobamide 5'-phosphate + H2O → Coα-[α-(5-methoxybenzimidazolyl)]-Coβ-adenosylcobamide + phosphate  (cytosol)
   Genes: SF0643

Genes: SF2059, SF2060, SF0643